Generated by homology with MetaCyc database (JunGeng/Microbiota-D3): superpathway of 5-aminoimidazole ribonucleotide biosynthesis
Organism: Ruminococcus sp. 5
3 reactions and 4 genes.

1. phosphoribosylaminemdashglycine ligase;phosphoribosylglycinamidine synthetase;phosphoribosylglycinamide ligase, EC 6.3.4.13
   5-phospho-beta-D-ribosylamine + ATP + glycine → N1-(5-phospho-beta-D-ribosyl)glycinamide + ADP + H+ + phosphate  (system)
   Genes: WP_008705481.1 or WP_008705482.1

2. phosphoribosylformylglycinamidine cyclo-ligase;phosphoribosylformylglycinamide cyclo-ligase;phosphoribosylaminoimidazole synthetase, EC 6.3.3.1
   2-(formamido)-N1-(5-phospho-beta-D-ribosyl)acetamidine + ATP → 5-amino-1-(5-phospho-beta-D-ribosyl)imidazole + ADP + H+ + phosphate  (system)
   Genes: WP_008705482.1 or WP_008705483.1

3. amidophosphoribosyltransferase;phosphoribosylpyrophosphate amidotransferase, EC 2.4.2.14
   5-phospho-beta-D-ribosylamine + L-glutamate + diphosphate ⇌ L-glutamine + 5-phospho-alpha-D-ribose 1-diphosphate + H2O  (system)
   Genes: WP_008704923.1

Genes: WP_008705481.1, WP_008705482.1, WP_008705483.1, WP_008704923.1